NAD Metabolism in Methylomonas koyamae
Subsystem of 07_mko_biomass_model (xinlia/BuildGEM), a genome-scale metabolic model of Methylomonas koyamae. It holds 4 reactions.
The model file names no subsystems; reactions are grouped by the subsystem or pathway that their identifiers have in BiGG, VMH, KEGG or MetaCyc, so a group may be only a fragment of its pathway.

reaction | equation | compartment | EC | gene rule | PMID
NADS2: Nicotinate-mononucleotide adenylyltransferase | Deamino-NAD+ + ATP + L-Glutamine + H2O -> AMP + L-Glutamate + H+ + NAD+ + Diphosphate | cytosol | 6.3.5.1 | - | -
DNADDP: Deamino-NAD+ nucleotidohydrolase | Deamino-NAD+ + H2O -> AMP + 2 H+ + Nicotinate D-ribonucleotide | cytosol | 3.6.1.22, 3.6.1.9 | - | -
NT5C: 5'-nucleotidase | H2O + Nicotinate D-ribonucleotide -> Nicotinate D-ribonucleoside + Phosphate | cytosol | 3.1.3.-, 3.1.3.5 | - | -
NMNHYD: Nicotinamide ribonucleotide phosphohydrolase | H2O + NMN -> N Ribosylnicotinamide C11H15N2O5 + Phosphate | cytosol | 3.1.3.-, 3.1.3.5 | - | -